A KEGG organism pathway
Organism: Candidatus Carsonella ruddii PV (Prokaryotes > Bacteria > other Gammaproteobacteria > Carsonella)
Derived from the reference map by orthology, which does not show that the pathway is active here.

## Genes
  CRP_050: putative ribosomal protein S1 [K02945]
  CRP_020: ribosomal protein S2 [K02967]
  CRP_150: ribosomal protein S3 [K02982]
  CRP_136: ribosomal protein S4 [K02986]
  CRP_141: ribosomal protein S5 [K02988]
  CRP_159: ribosomal protein S7 [K02992]
  CRP_144: ribosomal protein S8 [K02994]
  CRP_046: ribosomal protein S9 [K02996]
  CRP_156: ribosomal protein S10 [K02946]
  CRP_137: ribosomal protein S11 [K02948]
  CRP_160: ribosomal protein S12 [K02950]
  CRP_138: ribosomal protein S13 [K02952]
  CRP_145: ribosomal protein S14 [K02954]
  CRP_069: hypothetical protein [K02956]
  CRP_124: ribosomal protein S16 [K02959]
  CRP_148: ribosomal protein S17 [K02961]
  CRP_152: ribosomal protein S19 [K02965]
  CRP_153: ribosomal protein L2 [K02886]
  CRP_155: ribosomal protein L3 [K02906]
  CRP_154: ribosomal protein L4 [K02926]
  CRP_146: ribosomal protein L5 [K02931]
  CRP_143: ribosomal protein L6 [K02933]
  CRP_163: ribosomal protein L7/L12 [K02935]
  CRP_166: ribosomal protein L11 [K02867]
  CRP_045: ribosomal protein L13 [K02871]
  CRP_147: ribosomal protein L14 [K02874]
  CRP_140: putative ribosomal protein L15 [K02876]
  CRP_149: ribosomal protein L16 [K02878]
  CRP_122: hypothetical protein [K02884]
  CRP_090: ribosomal protein L20 [K02887]
  CRP_133: hypothetical protein [K02888]
  CRP_151: putative ribosomal protein L22 [K02890]
  CRP_132: ribosomal protein L27 [K02899]
  CRP_116: ribosomal protein L28 [K02902]
  CRP_026: ribosomal protein L31 [K02909]
  CRP_115: ribosomal protein L33 [K02913]
  CRP_139: ribosomal protein L36 [K02919]
  CRP_16SrRNA: 16S ribosomal RNA [K01977]
  CRP_23SrRNA: 23S ribosomal RNA [K01980]
  CRP_5SrRNA: 5S ribosomal RNA [K01985]

This pathway is Ribosome - Candidatus Carsonella ruddii PV.
KEGG pathway crp03010
Class: Genetic Information Processing > Translation
